One subsystem of GCA_030296915.1 (dienerlab/2026_strain_course), a genome-scale metabolic model of an organism or community that the file does not name: 22 reactions and 5 genes.

1. acetyl-CoA:phosphate acetyltransferase, EC 2.3.1.8
   Phosphate + Acetyl-CoA <=> CoA + Acetylphosphate  (cytosol)
   Genes: AP028031_1_1921

2. ATP:acetate phosphotransferase, EC 2.7.2.1
   ATP + Acetate <=> ADP + Acetylphosphate  (cytosol)
   Genes: AP028031_1_1920

3. Ethanol:NAD+ oxidoreductase, EC 1.1.1.1
   NAD + Ethanol <=> H+ + NADH + Acetaldehyde  (cytosol)
   Genes: AP028031_1_2462

4. Glycerol:NAD+ oxidoreductase, EC 1.1.1.1
   NAD + Glycerol <=> H+ + NADH + D-Glyceraldehyde  (cytosol)
   Genes: AP028031_1_1129 or AP028031_1_1998 or AP028031_1_2462

5. butanal:NAD+ oxidoreductase (CoA-acylating), EC 1.2.1.57
   NAD + CoA + Butanal <=> H+ + NADH + Butyryl-CoA  (cytosol)

6. ATP:propanoate phosphotransferase, EC 2.7.2.15, 2.7.2.1
   ATP + Propionate <=> ADP + Propionyl phosphate  (cytosol)
   Genes: AP028031_1_1920

7. Retinol:NAD+ oxidoreductase, EC 1.1.1.1
   NAD + Retinol <=> H+ + NADH + Retinal  (cytosol)
   Genes: AP028031_1_2462

8. (R)-Mevalonate:NAD+ oxidoreductase, EC 1.1.1.1
   NADH + Mevaldate => NAD + Mevalonic acid  (cytosol)
   Genes: AP028031_1_2462

9. Propane-1,3-diol:NAD+ 1-oxidoreductase, EC 1.1.1.1
   H+ + NADH + Propanal <=> NAD + Optal  (cytosol)
   Genes: AP028031_1_2462

10. Phenylethylalcohol:NAD+ oxidoreductase, EC 1.1.1.1
   NAD + 2-phenylethanol <=> H+ + NADH + alpha-Tolualdehyde  (cytosol)
   Genes: AP028031_1_2462

11. 4-Hydroxyphenylethanol:NAD+ oxidoreductase, EC 1.1.1.1
   NAD + Tyrosol <=> H+ + NADH + 4-Hydroxyphenylacetaldehyde  (cytosol)
   Genes: AP028031_1_2462

12. rxn03282, EC 1.1.1.1
   NAD + 5beta-Cholestane-3alpha,7alpha,26-triol <=> H+ + NADH + 3alpha,7alpha-Dihydroxy-5beta-cholestan-26-al  (cytosol)
   Genes: AP028031_1_2462

13. 3,4-Dihydroxyphenylethyleneglycol:NAD+ oxidoreductase, EC 1.1.1.1
   NAD + 3,4-Dihydroxyphenylethyleneglycol <=> H+ + NADH + 3,4-Dihydroxymandelaldehyde  (cytosol)
   Genes: AP028031_1_2462

14. 3-Methylbutanol:NAD(P) oxidoreductase, EC 1.1.1.1
   NAD + Isoamyl alcohol <=> H+ + NADH + 3-Methylbutanal  (cytosol)
   Genes: AP028031_1_2462

15. 1-hydroxymethylnaphthalene:NAD+ oxidoreductase, EC 1.1.1.1
   NAD + 1-Naphthalenemethanol <=> H+ + NADH + 1-Naphthaldehyde  (cytosol)
   Genes: AP028031_1_2462

16. (2-naphthyl)methanol:NAD+ oxidoreductase, EC 1.1.1.1
   NAD + (2-Naphthyl)methanol <=> H+ + NADH + 2-Naphthaldehyde  (cytosol)
   Genes: AP028031_1_2462

17. Trichloroethanol:NAD+ oxidoreductase, EC 1.1.1.1
   H+ + NADH + Chloral hydrate => H2O + NAD + Trichloroethanol  (cytosol)
   Genes: AP028031_1_2462

18. alcophosphamide:NAD+ oxidoreductase, EC 1.1.1.1
   H+ + NADH + Aldophosphamide <=> NAD + Alcophosphamide  (cytosol)
   Genes: AP028031_1_2462

19. 2-phenyl-1,3-propanediol monocarbamate:NAD+ oxidoreductase, EC 1.1.1.1
   NAD + 2-Phenyl-1,3-propanediol monocarbamate <=> H+ + NADH + 3-Carbamoyl-2-phenylpropionaldehyde  (cytosol)
   Genes: AP028031_1_2462

20. 4-hydroxy-5-phenyltetrahydro-1,3-oxazin-2-one:NAD+ oxidoreductase, EC 1.1.1.1
   NAD + 4-Hydroxy-5-phenyltetrahydro-1,3-oxazin-2-one <=> H+ + NADH + 5-Phenyl-1,3-oxazinane-2,4-dione  (cytosol)
   Genes: AP028031_1_2462

21. trans-3-Chloro-2-propene-1-ol:NAD+ oxidoreductase, EC 1.1.1.1
   NAD + trans-3-Chloro-2-propene-1-ol <=> H+ + NADH + 3-Chloroallyl aldehyde  (cytosol)
   Genes: AP028031_1_2462

22. cis-3-Chloro-2-propene-1-ol:NAD+ oxidoreductase, EC 1.1.1.1
   NAD + cis-3-Chloro-2-propene-1-ol <=> H+ + NADH + cis-3-Chloroallyl aldehyde  (cytosol)
   Genes: AP028031_1_2462

Genes: AP028031_1_1921, AP028031_1_1920, AP028031_1_2462, AP028031_1_1129, AP028031_1_1998

Subsystem: ethanolamine utilization